One subsystem of S1SBMLmodel (Benjamin-Reyes-S/Microbiome_Knowledge_Graph_Use_Cases), a genome-scale metabolic model of Homo sapiens: 10 reactions and 22 genes.

reaction | equation | compartment | EC | gene rule | PMID
PDHm Pyruvate + CoA + NAD+ --> Acetyl-CoA + CO2 + NADH + H+ | NAD + Pyruvate + CoA => NADH + CO2 + Acetyl-CoA | mitochondrion | 1.2.4.1, 2.3.1.12, 1.8.1.4, 1.2.1.104, 1.2.1.51, 1.2.4.2, 1.2.4.4, 2.3.1.168, 2.3.1.61 | (DLD and PDHA1 and DLAT and PDHB) or (PDHX and DLAT) | -
CSm Acetyl-CoA + H2O + Oxaloacetate --> Citrate + CoA | H2O + Acetyl-CoA + Oxaloacetate => H + CoA + Citrate | mitochondrion | 2.3.3.1, 2.3.3.14, 2.3.3.16, 2.3.3.3, 4.1.3.7 | CS | -
ACONTm Citrate -> Isocitrate | Citrate <=> Isocitrate | mitochondrion | 4.2.1.3 | ACO2 | -
ICDHxm Isocitrate + NAD(+) = 2-oxoglutarate + CO(2) + NADH | NAD + Isocitrate => NADH + 2-Oxoglutarate + CO2 | mitochondrion | 1.1.1.41, 1.1.1.286, 1.1.1.42, 1.1.1.87 | IDH3G and IDH3B and IDH3A | -
ICDHyrm Isocitrate + NADP(+) -> 2-oxoglutarate + CO(2) + NADPH | NADP + Isocitrate <=> NADPH + 2-Oxoglutarate + CO2 | mitochondrion | 1.1.1.42 | IDH2 or IDH1 | -
AKGDm 2-Oxoglutarate + CoA + NAD+ --> Succinyl-CoA + CO2 + NADH + H+ | NAD + 2-Oxoglutarate + CoA => NADH + CO2 + Succinyl-CoA | mitochondrion | 1.2.4.2, 1.8.1.4, 2.3.1.61, 1.2.1.105, 1.2.1.52, 1.2.4.4, 2.3.1.168 | (DLD and OGDH and DLST) or OGDH or DHTKD1 | -
SUCOAS1m GTP + Succinate + CoA --> GDP + Orthophosphate + Succinyl-CoA | CoA + GTP + Succinate <=> Orthophosphate + GDP + Succinyl-CoA | mitochondrion | 6.2.1.4 | (SUCLG1 and SUCLG2) or (SUCLA2 and SUCLG1) | -
SUCOASm ATP + Succinate + CoA --> ADP + Orthophosphate + Succinyl-CoA | ATP + CoA + Succinate <=> ADP + Orthophosphate + Succinyl-CoA | mitochondrion | 6.2.1.5 | SUCLA2 or (SUCLG1 and SUCLG2) or (SUCLA2 and SUCLG1) | -
FUMm Fumarate + H2O --> (S)-Malate | H2O + Fumarate <=> (S)-Malate | mitochondrion | 4.2.1.2 | FH | -
MDHm (S)-Malate + NAD+ --> Oxaloacetate + NADH + H+ | NAD + (S)-Malate <=> H + NADH + Oxaloacetate | mitochondrion | 1.1.1.37, 1.1.1.27, 1.1.1.299, 1.1.1.82 | MDH2 or MDH1 or MDH1B | -

Genes: DLD, PDHA1, DLAT, PDHB, PDHX, CS, ACO2, IDH3G, IDH3B, IDH3A, IDH2, IDH1, OGDH, DLST, DHTKD1, SUCLG1, SUCLG2, SUCLA2, FH, MDH2, MDH1, MDH1B

Subsystem: TCA cycle